Cardiolipin Biosynthesis CL(18:4(6Z,9Z,12Z,15Z)/18:0/22:6(4Z,7Z,10Z,13Z,16Z,19Z)/20:3(11Z,14Z,17Z)) (SMP0660207)

Organism: Rattus norvegicus
Category: Metabolite Pathway / Metabolic

Summary
Cardiolipin (CL) is an important component of the inner mitochondrial membrane where it constitutes about 20% of the total lipid composition. It is essential for the optimal function of numerous enzymes that are involved in mitochondrial energy metabolism (Wikipedia). Cardiolipin biosynthesis occurs mainly in the mitochondria, but there also exists an alternative synthesis route for CDP-diacylglycerol that takes place in the endoplasmic reticulum. This second route may supplement this pathway. All membrane-localized enzymes are coloured dark green in the image. First, dihydroxyacetone phosphate (or glycerone phosphate) from glycolysis is used by the cytosolic enzyme glycerol-3-phosphate dehydrogenase [NAD(+)] to synthesize sn-glycerol 3-phosphate. Second, the mitochondrial outer membrane enzyme glycerol-3-phosphate acyltransferase esterifies an acyl-group to the sn-1 position of sn-glycerol 3-phosphate to form 1-acyl-sn-glycerol 3-phosphate (lysophosphatidic acid or LPA). Third, the enzyme 1-acyl-sn-glycerol-3-phosphate acyltransferase converts LPA into phosphatidic acid (PA or 1,2-diacyl-sn-glycerol 3-phosphate) by esterifying an acyl-group to the sn-2 position of the glycerol backbone. PA is then transferred to the inner mitochondrial membrane to continue cardiolipin synthesis. Fourth, magnesium-dependent phosphatidate cytidylyltransferase catalyzes the conversion of PA into CDP-diacylglycerol. Fifth, CDP-diacylglycerol--glycerol-3-phosphate 3-phosphatidyltransferase synthesizes phosphatidylglycerophosphate (PGP). Sixth, phosphatidylglycerophosphatase and protein-tyrosine phosphatase dephosphorylates PGP to form phosphatidylglycerol (PG). Last, cardiolipin synthase catalyzes the synthesis of cardiolipin by transferring a phosphatidyl group from a second CDP-diacylglycerol to PG. It requires a divalent metal cation cofactor.

References
PMID 15057822, PMID 22673903, PMID 15489334, PMID 15632090